Retinol metabolism in Fusobacterium gonidiaformans (metagenomic species pangenome msp_1081)
Subsystem of Gut microbiome atlas model msp_1081, a genome-scale metabolic model of Fusobacterium gonidiaformans (metagenomic species pangenome msp_1081). It holds 3 reactions.
The model file names no subsystems; reactions are grouped by the subsystem or pathway that their identifiers have in BiGG, VMH, KEGG or MetaCyc, so a group may be only a fragment of its pathway.

- NADPH + H+ + Retinal => NADP + Retinol in the cytosol. retinol: NADP+ oxidoreductase (EC 1.1.1.-, 1.1.1.300), no gene assigned.
- Retinol + Lecithin <=> 3-Lysolecithin + Retinyl ester in the cytosol. phosphatidylcholine:retinol O-acyltransferase (EC 2.3.1.135), no gene assigned.
- 11-cis-Retinol + Palmitoylphosphatidylcholine <=> 11-cis-Retinyl palmitate + 3-Lysolecithin in the cytosol. phosphatidylcholine:retinol O-acyltransferase (EC 2.3.1.135), no gene assigned.